Achromobacter xylosoxidans GCA_001559195.2 (cristalzucsd/Achromobacter_xylosoxidans): Methionine Metabolism
Organism: Achromobacter xylosoxidans
18 reactions and 19 genes.
The model file names no subsystems; reactions are grouped by the subsystem or pathway that their identifiers have in BiGG, VMH, KEGG or MetaCyc, so a group may be only a fragment of its pathway.

1. Homoserine O-succinyltransferase, EC 2.3.1.46
   L-Homoserine + Succinyl-CoA -> O-Succinyl-L-homoserine + Coenzyme A  (cytoplasm)

2. O-succinylhomoserine lyase (L-cysteine), EC 2.5.1.48
   L-Cysteine + O-Succinyl-L-homoserine -> H+ + L-Cystathionine + Succinate  (cytoplasm)

3. Cystathionine b-lyase, EC 4.4.1.8
   L-Cystathionine + H2O -> Ammonium + Pyruvate + L-Homocysteine  (cytoplasm)
   Genes: G_AUZ19212__46__1 or G_AUZ20252__46__1 or G_AUZ20225__46__1 or G_AUZ19157__46__1

4. Methionine synthase, EC 2.1.1.13
   5-Methyltetrahydrofolate + L-Homocysteine -> H+ + L-Methionine + 5,6,7,8-Tetrahydrofolate  (cytoplasm)
   Genes: G_AMH07441__46__1 or G_AMH04162__46__1 or G_AUZ19793__46__1 or G_AUZ18846__46__1

5. Methionine adenosyltransferase, EC 2.5.1.6
   L-Methionine + ATP + H2O -> Phosphate + S-Adenosyl-L-methionine + Diphosphate  (cytoplasm)
   Genes: G_AMH05422__46__1

6. Homocysteine S-methyltransferase, EC 2.1.1.10
   S-Adenosyl-L-methionine + L-Homocysteine -> H+ + L-Methionine + S-Adenosyl-L-homocysteine  (cytoplasm)
   Genes: G_AUZ20023__46__1

7. S-adenosylhomocysteine nucleosidase, EC 3.2.2.9
   S-Adenosyl-L-homocysteine + H2O -> S-Ribosyl-L-homocysteine + Adenine  (cytoplasm)

8. S-ribosylhomocysteine cleavage enzyme, EC 4.4.1.21
   S-Ribosyl-L-homocysteine -> 4,5-dihydroxy-2,3-pentanedione + L-Homocysteine  (cytoplasm)

9. Autoinducer-2 kinase
   4,5-dihydroxy-2,3-pentanedione + ATP -> H+ + ADP + (4S)-4-hydroxy-5-phosphonooxypentane-2,3-dione  (cytoplasm)
   Genes: G_AMH05864__46__1

10. Phospho-AI-2 isomerase
   (4S)-4-hydroxy-5-phosphonooxypentane-2,3-dione -> 3-hydroxy-5-phosphonooxypentane-2,4-dione  (cytoplasm)

11. 3-hydroxy-2,4-pentadione 5-phosphate thiolase
   3-hydroxy-5-phosphonooxypentane-2,4-dione + Coenzyme A -> Dihydroxyacetone phosphate + Acetyl-CoA  (cytoplasm)

12. L-amino acid N-acyltransferase
   Acetyl-CoA + L-Methionine <-> H+ + N-Acetylmethionine + Coenzyme A  (cytoplasm)
   Genes: G_AMH06155__46__1

13. 4,5-dihydroxy-2,3-pentanedione cyclization (spontaneous)
   4,5-dihydroxy-2,3-pentanedione -> (2R,4S)-2-methyl-2,4-dihydroxydihydrofuran-3-one  (cytoplasm)
   Genes: none (spontaneous)

14. (2R,4S)-2-methyl-2,3,3,4-tetrahydroxytetrahydrofuran synthesis (spontaneous)
   (2R,4S)-2-methyl-2,4-dihydroxydihydrofuran-3-one + H2O -> (2R,4S)-2-methyl-2,3,3,4-tetrahydroxytetrahydrofuran  (cytoplasm)
   Genes: none (spontaneous)

15. Methionine oxidation 2 (spontaneous)
   L-Methionine + Hydrogen peroxide -> H2O + L-methionine-R-sulfoxide  (cytoplasm)
   Genes: G_AUZ20500__46__1 or G_AMH07440__46__1

16. L-methionine-R-sulfoxide reductase, EC 1.8.4.14
   Reduced thioredoxin + L-methionine-R-sulfoxide -> L-Methionine + Oxidized thioredoxin + H2O  (cytoplasm)
   Genes: G_AMH05998__46__1 or G_AMH06611__46__1 or G_AMH06760__46__1 or (G_AMH05998__46__1 and G_AMH06611__46__1) or G_AUZ20113__46__1

17. Methionine oxidation (spontaneous)
   L-Methionine + Hydrogen peroxide -> H2O + L-Methionine Sulfoxide  (cytoplasm)
   Genes: G_AUZ20103__46__1

18. L-methionine-S-oxide reductase, EC 1.8.4.14, 1.8.4.13
   Reduced thioredoxin + L-Methionine Sulfoxide -> L-Methionine + Oxidized thioredoxin + H2O  (cytoplasm)
   Genes: G_AMH05998__46__1 or G_AMH06611__46__1 or G_AMH06760__46__1 or (G_AMH05998__46__1 and G_AMH06611__46__1) or G_AUZ20113__46__1

Genes: G_AMH05422__46__1, G_AUZ19212__46__1, G_AUZ20252__46__1, G_AUZ20225__46__1, G_AUZ19157__46__1, G_AMH07441__46__1, G_AMH04162__46__1, G_AUZ19793__46__1, G_AUZ18846__46__1, G_AMH05998__46__1, G_AMH06611__46__1, G_AMH06760__46__1, G_AUZ20113__46__1, G_AUZ20500__46__1, G_AMH07440__46__1, G_AMH05864__46__1, G_AMH06155__46__1, G_AUZ20103__46__1, G_AUZ20023__46__1